Glycerolipid metabolism in Parabacteroides distasonis ATCC 8503
Subsystem of . (ModelSEED/MicrobiomeNotebooks), a genome-scale metabolic model of Parabacteroides distasonis ATCC 8503. It holds 4 reactions and 6 genes.
The model file names no subsystems; reactions are grouped by the subsystem or pathway that their identifiers have in BiGG, VMH, KEGG or MetaCyc, so a group may be only a fragment of its pathway.

- ATP + Glycerol => ADP + H+ + Glycerol-3-phosphate in the cytosol. ATP:glycerol 3-phosphotransferase (EC 2.7.1.30), encoded by MGNFBC_03240 or MGNFBC_09505.
- NAD + Glycerol <=> NADH + H+ + D-Glyceraldehyde in the cytosol. Glycerol:NAD+ oxidoreductase (EC 1.1.1.-, 1.1.1.1, 1.1.1.21), encoded by MGNFBC_03020 or MGNFBC_11255.
- H2O + NAD + D-Glyceraldehyde => NADH + 2 H+ + Glycerate in the cytosol. D-Glyceraldehyde:NAD+ oxidoreductase (EC 1.2.1.3), encoded by MGNFBC_10885.
- ATP + Glycerone => ADP + H+ + Glycerone-phosphate in the cytosol. ATP:glycerone phosphotransferase (EC 2.7.1.29), encoded by MGNFBC_03245 or MGNFBC_03240.

Genes: MGNFBC_03240, MGNFBC_09505, MGNFBC_03020, MGNFBC_11255, MGNFBC_03245, MGNFBC_10885